A KEGG organism pathway
Organism: Trichlorobacter lovleyi (Prokaryotes > Bacteria > Thermodesulfobacteriota > Trichlorobacter) (part 5 of 6)
Genes are placed on KEGG's reference pathway by orthology. The organism may not use every step.

## Further reactions
* Ammonia <=> L-Glutamine. ATP + L-Glutamate + Ammonia <=> ADP + Orthophosphate + L-Glutamine (R00253, EC 6.3.1.2). Catalysed by glutamine synthetase: Glov_1880.
* (2R)-3-Sulfolactate <=> 3-Sulfopyruvate. (2R)-3-Sulfolactate + NAD+ <=> 3-Sulfopyruvate + NADH + H+ (R07136, EC 1.1.1.37). Catalysed by malate dehydrogenase: Glov_1625.
* D-Glyceraldehyde <=> D-Glycerate. D-Glyceraldehyde + H2O + Oxidized ferredoxin <=> D-Glycerate + H+ + Reduced ferredoxin (R08571, EC 1.2.7.5). Catalysed by aldehyde:ferredoxin oxidoreductase: Glov_2231.
* O-Phospho-L-homoserine <=> L-Threonine. O-Phospho-L-homoserine + H2O <=> L-Threonine + Orthophosphate (R01466, EC 4.2.3.1). Catalysed by threonine synthase: Glov_2280.
* L-Serine <=> Pyruvate. L-Serine <=> Pyruvate + Ammonia (R00220, EC 4.3.1.19). Catalysed by threonine dehydratase: Glov_0480.
* 8-Amino-7-(carboxyamino)nonanoate <=> Dethiobiotin. 8-Amino-7-(carboxyamino)nonanoate + ATP <=> Dethiobiotin + ADP + Orthophosphate (R12934, EC 6.3.3.3). Catalysed by dethiobiotin synthetase: Glov_2369.
* 1D-myo-Inositol 3-phosphate <=> myo-Inositol. 1D-myo-Inositol 3-phosphate + H2O <=> myo-Inositol + Orthophosphate (R01187, EC 3.1.3.25). Catalysed by myo-inositol-1(or 4)-monophosphatase: Glov_0416.
* Sulfate <=> Adenylyl sulfate. ATP + Sulfate <=> Diphosphate + Adenylyl sulfate (R00529, EC 2.7.7.4). Catalysed by bifunctional enzyme CysN/CysC: Glov_1068, Glov_1532; sulfate adenylyltransferase subunit 2: Glov_1067, Glov_1531.
* Adenylyl sulfate <=> 3'-Phosphoadenylyl sulfate. ATP + Adenylyl sulfate <=> ADP + 3'-Phosphoadenylyl sulfate (R00509, EC 2.7.1.25). Catalysed by bifunctional enzyme CysN/CysC: Glov_1068, Glov_1532.
* Benzoyl-CoA <=> Cyclohexa-1,5-diene-1-carbonyl-CoA. Benzoyl-CoA + Reduced ferredoxin + 2 ATP + 2 H2O <=> Cyclohexa-1,5-diene-1-carbonyl-CoA + Oxidized ferredoxin + 2 Orthophosphate + 2 ADP (R02451, EC 1.3.7.8). Catalysed by benzoyl-CoA reductase subunit C: Glov_2401; benzoyl-CoA reductase subunit B: Glov_2400.
* 1-Acyl-sn-glycerol 3-phosphate <=> Phosphatidate. Phosphatidate + CoA <=> 1-Acyl-sn-glycerol 3-phosphate + Acyl-CoA (R02241, EC 2.3.1.51). Catalysed by 1-acyl-sn-glycerol-3-phosphate acyltransferase: Glov_2779, Glov_3412.
* (S)-1-Pyrroline-5-carboxylate <=> L-Proline. L-Proline + NAD+ <=> (S)-1-Pyrroline-5-carboxylate + NADH + H+ (R01248, EC 1.5.1.2). Catalysed by pyrroline-5-carboxylate reductase: Glov_3093.
* 3-Phospho-D-glycerate <=> 3-Phosphonooxypyruvate. 3-Phospho-D-glycerate + NAD+ <=> 3-Phosphonooxypyruvate + NADH + H+ (R01513, EC 1.1.1.95). Catalysed by D-3-phosphoglycerate dehydrogenase / 2-oxoglutarate reductase: Glov_2087.
* Fe-coproporphyrin III <=> Heme. Fe-coproporphyrin III + 2 S-Adenosyl-L-methionine <=> Heme + 2 CO2 + 2 5'-Deoxyadenosine + 2 L-Methionine (R12002, EC 1.3.98.6). Catalysed by AdoMet-dependent heme synthase: Glov_3122.
* L-Arogenate <=> L-Phenylalanine. L-Arogenate <=> L-Phenylalanine + H2O + CO2 (R00691, EC 4.2.1.51). Catalysed by chorismate mutase / prephenate dehydratase: Glov_2150.
* UDP-glucuronate <=> UDP-D-xylose. UDP-glucuronate <=> UDP-D-xylose + CO2 (R01384, EC 4.1.1.35). Catalysed by UDP-glucuronate decarboxylase: Glov_1140.
* N-Acylsphingosine <=> Glucosylceramide. UDP-glucose + N-Acylsphingosine <=> UDP + Glucosylceramide (R01497, EC 2.4.1.80). Catalysed by ceramide glucosyltransferase: Glov_3180.
* Starch <=> D-Glucose 1-phosphate. Starch + Orthophosphate <=> Amylose + D-Glucose 1-phosphate (R02111, EC 2.4.1.1). Catalysed by glycogen phosphorylase: Glov_2508, Glov_3322; 4-alpha-glucanotransferase: Glov_2041.
* GDP-4-dehydro-6-deoxy-D-mannose <=> GDP-L-fucose. GDP-L-fucose + NADP+ <=> GDP-4-dehydro-6-deoxy-D-mannose + NADPH + H+ (R05692, EC 1.1.1.271). Catalysed by GDP-L-fucose synthase: Glov_2751.
* Ubiquinone + NADH + H+ => Ubiquinol + NAD+. Ubiquinone + NADH + H+ + 4 H+ <=> Ubiquinol + NAD+ + 4 H+ (R11945, EC 7.1.1.2). Catalysed by NADH-quinone oxidoreductase subunit A: Glov_3138; NADH-quinone oxidoreductase subunit B: Glov_3137; NADH-quinone oxidoreductase subunit C: Glov_3136; NADH-quinone oxidoreductase subunit D: Glov_3135; NADH-quinone oxidoreductase subunit E: Glov_3134; NADH-quinone oxidoreductase subunit F: Glov_3133; NADH-quinone oxidoreductase subunit G: Glov_3132; NADH-quinone oxidoreductase subunit H: Glov_3131; NADH-quinone oxidoreductase subunit I: Glov_3130; NADH-quinone oxidoreductase subunit J: Glov_3129; NADH-quinone oxidoreductase subunit K: Glov_3128; NADH-quinone oxidoreductase subunit L: Glov_3127; NADH-quinone oxidoreductase subunit M: Glov_3126; NADH-quinone oxidoreductase subunit N: Glov_3125; bidirectional [NiFe] hydrogenase diaphorase subunit: Glov_2795; bidirectional [NiFe] hydrogenase diaphorase subunit: Glov_2794; bidirectional [NiFe] hydrogenase diaphorase subunit: Glov_2793.
* D-Ribose 5-phosphate <=> 5-Phospho-alpha-D-ribose 1-diphosphate. ATP + D-Ribose 5-phosphate <=> AMP + 5-Phospho-alpha-D-ribose 1-diphosphate (R01049, EC 2.7.6.1). Catalysed by ribose-phosphate pyrophosphokinase: Glov_2595.
* 2-Oxoadipate <=> Glutaryl-CoA. 2-Oxoadipate + CoA + NAD+ <=> Glutaryl-CoA + CO2 + NADH + H+ (R01933, EC 1.2.1.-). Catalysed by dihydrolipoyl dehydrogenase: Glov_1611; 2-oxoglutarate dehydrogenase E2 component (dihydrolipoamide succinyltransferase): Glov_1610.
* Malonyl-[acyl-carrier protein] + Hexadecanoyl-[acp] <=> 3-Oxostearoyl-[acp]. Hexadecanoyl-[acp] + Malonyl-[acyl-carrier protein] <=> 3-Oxostearoyl-[acp] + Acyl-carrier protein + CO2 (R07762, EC 2.3.1.179). Catalysed by 3-oxoacyl-[acyl-carrier-protein] synthase II: Glov_1934, Glov_2192, Glov_2193.
* 3-Oxostearoyl-[acp] <=> (3R)-3-Hydroxyoctadecanoyl-[acyl-carrier protein]. 3-Oxostearoyl-[acp] + NADPH + H+ <=> (3R)-3-Hydroxyoctadecanoyl-[acyl-carrier protein] + NADP+ (R07763, EC 1.1.1.100). Catalysed by 3-oxoacyl-[acyl-carrier protein] reductase: Glov_1936, Glov_2194.
* (3R)-3-Hydroxyoctadecanoyl-[acyl-carrier protein] <=> (2E)-Octadecenoyl-[acp]. (3R)-3-Hydroxyoctadecanoyl-[acyl-carrier protein] <=> (2E)-Octadecenoyl-[acp] + H2O (R07764, EC 2.3.1.-, 4.2.1.-). Catalysed by 3-hydroxyacyl-[acyl-carrier-protein] dehydratase: Glov_0763, Glov_1937, Glov_2191.
* (2E)-Octadecenoyl-[acp] <=> Octadecanoyl-[acyl-carrier protein]. (2E)-Octadecenoyl-[acp] + NADH + H+ <=> Octadecanoyl-[acyl-carrier protein] + NAD+ (R07765, EC 1.3.1.9). Catalysed by enoyl-[acyl-carrier protein] reductase I: Glov_2912, Glov_3422.
* Retinol <=> Retinal. Retinol + NAD+ <=> Retinal + NADH + H+ (R02124, EC 1.1.1.1). Catalysed by alcohol dehydrogenase, propanol-preferring: Glov_3003.
* CoA <=> Acyl-carrier protein. CoA + Apo-[acyl-carrier protein] <=> Adenosine 3',5'-bisphosphate + Acyl-carrier protein (R01625, EC 2.7.8.7). Catalysed by holo-[acyl-carrier protein] synthase: Glov_2527.
* Acyl-carrier protein <=> Pantetheine 4'-phosphate. Acyl-carrier protein + H2O <=> Pantetheine 4'-phosphate + Apo-[acyl-carrier protein] (R01623, EC 3.1.4.14). Catalysed by acyl carrier protein phosphodiesterase: Glov_2364.
* Pantetheine 4'-phosphate <=> Dephospho-CoA. Dephospho-CoA + H2O <=> Pantetheine 4'-phosphate + AMP (R03036, EC 3.6.1.9). Catalysed by nucleoside triphosphate diphosphatase: Glov_2046.
* Acetoacetyl-CoA <=> (S)-3-Hydroxybutanoyl-CoA. (S)-3-Hydroxybutanoyl-CoA + NADP+ <=> Acetoacetyl-CoA + NADPH + H+ (R01976, EC 1.1.1.157). Catalysed by 3-hydroxybutyryl-CoA dehydrogenase: Glov_2407.
* Propanoyl-CoA <=> Propanoyl phosphate. Propanoyl-CoA + Orthophosphate <=> Propanoyl phosphate + CoA (R00921, EC 2.3.1.8). Catalysed by phosphate acetyltransferase: Glov_1210; phosphate acetyltransferase: Glov_0033.
* Propanoyl-CoA <=> (S)-Methylmalonyl-CoA. (S)-Methylmalonyl-CoA <=> Propanoyl-CoA + CO2 (R00923, EC 4.1.1.-). Catalysed by methylmalonyl-CoA decarboxylase: Glov_1378.
* Succinate <=> Fumarate. Succinate + 2 Ferricytochrome c <=> Fumarate + 2 Ferrocytochrome c (R13137, EC 1.3.2.4). Catalysed by fumarate reductase (cytochrome): Glov_3541, Glov_3625.
* L-Glutamate <=> L-Glutamine. L-Glutamine + H2O <=> L-Glutamate + Ammonia (R00256, EC 3.5.1.2, 6.3.5.5). Catalysed by carbamoyl-phosphate synthase large subunit: Glov_2079; carbamoyl-phosphate synthase small subunit: Glov_2083; phosphoribosylformylglycinamidine synthase subunit PurQ / glutaminase: Glov_2701.
* L-Glutamate <=> D-Glutamate (R00260, EC 5.1.1.3). Catalysed by glutamate racemase: Glov_2832.
* 2-Oxoglutarate <=> L-Glutamate. 2 L-Glutamate + NADP+ <=> L-Glutamine + 2-Oxoglutarate + NADPH + H+ (R00114, EC 1.4.1.13). Catalysed by glutamate synthase (NADPH) large chain: Glov_3016; glutamate synthase (NADPH) small chain: Glov_3015.
* 2-Oxoglutarate <=> L-Glutamate. L-Glutamate + NAD+ + H2O <=> 2-Oxoglutarate + Ammonia + NADH + H+ (R00243, EC 1.4.1.2). Catalysed by glutamate dehydrogenase: Glov_0691.
* (4R)-4-Hydroxy-2-oxoglutarate <=> L-erythro-4-Hydroxyglutamate. L-erythro-4-Hydroxyglutamate + 2-Oxoglutarate <=> (4R)-4-Hydroxy-2-oxoglutarate + L-Glutamate (R05052, EC 2.6.1.1). Catalysed by aspartate aminotransferase: Glov_1768; aspartate aminotransferase: Glov_2600.
* Glyoxylate <=> Glycolate. Glycolate + Acceptor <=> Glyoxylate + Reduced acceptor (R00476, EC 1.1.99.14). Catalysed by glycolate dehydrogenase FAD-linked subunit: Glov_0464; glycolate dehydrogenase iron-sulfur subunit: Glov_3264.
* Glycine <=> L-2-Amino-3-oxobutanoic acid. Acetyl-CoA + Glycine <=> CoA + L-2-Amino-3-oxobutanoic acid (R00371, EC 2.3.1.29). Catalysed by glycine C-acetyltransferase: Glov_1662.
* Glycine <=> L-Threonine. L-Threonine <=> Glycine + Acetaldehyde (R00751, EC 4.1.2.48). Catalysed by threonine aldolase: Glov_3333.
* Ammonia <=> Hydroxylamine. Ammonia + NAD+ + H2O <=> Hydroxylamine + NADH + H+ (R00143, EC 1.7.99.1). Catalysed by hydroxylamine reductase: Glov_0213, Glov_0585, Glov_2647.
* Acetate <=> Acetyl-CoA. Acetyl-CoA + H2O <=> CoA + Acetate (R00227, EC 3.1.2.1). Catalysed by acetyl-CoA hydrolase: Glov_0345, Glov_3013.
* alpha-D-Ribose 1,2-cyclic phosphate 5-phosphate <=> D-Ribose 1,5-bisphosphate. alpha-D-Ribose 1,2-cyclic phosphate 5-phosphate + H2O <=> D-Ribose 1,5-bisphosphate (R10205, EC 3.1.4.55). Catalysed by phosphoribosyl 1,2-cyclic phosphate phosphodiesterase: Glov_0921, Glov_3330.
* Pyruvate <=> L-Cysteine. L-Cysteine + H2O <=> Hydrogen sulfide + Pyruvate + Ammonia (R00782, EC 4.4.1.13). Catalysed by cysteine-S-conjugate beta-lyase: Glov_3071; cysteine-S-conjugate beta-lyase: Glov_2977.
* L-Cystine <=> Thiocysteine. L-Cystine + H2O <=> Pyruvate + Ammonia + Thiocysteine (R02408, EC 4.4.1.13). Catalysed by cysteine-S-conjugate beta-lyase: Glov_3071; cysteine-S-conjugate beta-lyase: Glov_2977.
* L-Cysteate <=> 3-Sulfopyruvate. L-Cysteate + 2-Oxoglutarate <=> 3-Sulfopyruvate + L-Glutamate (R02433, EC 2.6.1.1). Catalysed by aspartate aminotransferase: Glov_1768; aspartate aminotransferase: Glov_2600.
* D-Alanine <=> D-Alanyl-D-alanine. ATP + 2 D-Alanine <=> ADP + Orthophosphate + D-Alanyl-D-alanine (R01150, EC 6.3.2.4). Catalysed by D-alanine-D-alanine ligase: Glov_0667.
* Pyruvate <=> Mercaptopyruvate. Mercaptopyruvate + Thioredoxin <=> Hydrogen sulfide + Pyruvate + Thioredoxin disulfide (R03105, EC 2.8.1.2). Catalysed by thiosulfate/3-mercaptopyruvate sulfurtransferase: Glov_1161.
* 3-Sulfinylpyruvate <=> 3-Sulfino-L-alanine. 3-Sulfino-L-alanine + 2-Oxoglutarate <=> 3-Sulfinylpyruvate + L-Glutamate (R02619, EC 2.6.1.1). Catalysed by aspartate aminotransferase: Glov_1768; aspartate aminotransferase: Glov_2600.
* L-Cysteine + [Enzyme]-cysteine <=> [Enzyme]-S-sulfanylcysteine. [Enzyme]-cysteine + L-Cysteine <=> [Enzyme]-S-sulfanylcysteine + L-Alanine (R07460, EC 2.8.1.7). Catalysed by cysteine desulfurase: Glov_0835, Glov_1607.
* 3-Sulfino-L-alanine <=> Hypotaurine. 3-Sulfino-L-alanine <=> Hypotaurine + CO2 (R02466, EC 4.1.1.15). Catalysed by glutamate decarboxylase: Glov_0959.
* Taurine <=> L-Cysteate. L-Cysteate <=> Taurine + CO2 (R01682, EC 4.1.1.15). Catalysed by glutamate decarboxylase: Glov_0959.
* Mercaptopyruvate <=> L-Cysteine. L-Cysteine + 2-Oxoglutarate <=> Mercaptopyruvate + Glutamate (R00896, EC 2.6.1.1). Catalysed by aspartate aminotransferase: Glov_1768; aspartate aminotransferase: Glov_2600.
* Phosphoenolpyruvate <=> Pyruvate. Nucleoside triphosphate + Pyruvate <=> NDP + Phosphoenolpyruvate (R02320, EC 2.7.1.40). Catalysed by pyruvate kinase: Glov_1613.
* Oxaloacetate <=> L-Aspartate. L-Aspartate + H2O + Oxygen <=> Oxaloacetate + Ammonia + Hydrogen peroxide (R00357, EC 1.4.3.16). Catalysed by L-aspartate oxidase: Glov_1648.
* Oxaloacetate <=> Pyruvate. Oxaloacetate + 2 Sodium cation <=> Pyruvate + CO2 + 2 Sodium cation (R12212, EC 7.2.4.2). Catalysed by carboxybiotin decarboxylase: Glov_1820.
* Glyoxylate <=> Glycolate. Glycolate + NAD+ <=> Glyoxylate + NADH + H+ (R00717, EC 1.1.1.29). Catalysed by glycerate dehydrogenase: Glov_2385.
* 2-Oxoglutarate <=> Succinyl-CoA. 2-Oxoglutarate + CoA + NAD+ <=> Succinyl-CoA + CO2 + NADH + H+ (R08549, EC 1.2.1.105). Catalysed by 2-oxoglutarate dehydrogenase E1 component: Glov_1635; dihydrolipoyl dehydrogenase: Glov_1611; 2-oxoglutarate dehydrogenase E2 component (dihydrolipoamide succinyltransferase): Glov_1610.
* D-Glutamate <=> D-Glutamine. D-Glutamine + H2O <=> D-Glutamate + Ammonia (R01579, EC 3.5.1.2). Catalysed by phosphoribosylformylglycinamidine synthase subunit PurQ / glutaminase: Glov_2701.
* (S)-3-Hydroxyisobutyrate <=> (S)-Methylmalonate semialdehyde. (S)-3-Hydroxyisobutyrate + NAD+ <=> (S)-Methylmalonate semialdehyde + NADH + H+ (R05066, EC 1.1.1.31). Catalysed by 3-hydroxyisobutyrate dehydrogenase: Glov_1328.
* (9Z,12Z,15Z)-Octadecatrienoic acid <=> Phosphatidylcholine. Phosphatidylcholine + H2O <=> 1-Acyl-sn-glycero-3-phosphocholine + (9Z,12Z,15Z)-Octadecatrienoic acid (R07859, EC 3.1.1.4). Catalysed by phospholipase A1/A2: Glov_3432.
* (9Z,12Z,15Z)-Octadecatrienoic acid <=> Phosphatidylcholine. Phosphatidylcholine + H2O <=> 2-Acyl-sn-glycero-3-phosphocholine + (9Z,12Z,15Z)-Octadecatrienoic acid (R07860, EC 3.1.1.32). Catalysed by phospholipase A1/A2: Glov_3432.
* L-Phenylalanine <=> 2-Phenylacetamide. L-Phenylalanine + Oxygen <=> 2-Phenylacetamide + CO2 (R00698, EC 1.11.1.21). Catalysed by catalase-peroxidase: Glov_1795.
* 4-Coumaryl alcohol <=> p-Hydroxyphenyl lignin (R04007, EC 1.11.1.21). Catalysed by catalase-peroxidase: Glov_1795.
* Coniferyl alcohol <=> Guaiacyl lignin (R02596, EC 1.11.1.21). Catalysed by catalase-peroxidase: Glov_1795.
* Sinapyl alcohol <=> Syringyl lignin (R03919, EC 1.11.1.21). Catalysed by catalase-peroxidase: Glov_1795.
* Itaconate <=> Itaconyl-CoA. ATP + Itaconate + CoA <=> ADP + Orthophosphate + Itaconyl-CoA (R02404, EC 6.2.1.5). Catalysed by succinyl-CoA synthetase alpha subunit: Glov_2718; succinyl-CoA synthetase beta subunit: Glov_2717.
* Glycerone phosphate <=> Methylglyoxal. Glycerone phosphate <=> Methylglyoxal + Orthophosphate (R01016, EC 4.2.3.3). Catalysed by methylglyoxal synthase: Glov_0611.
* D-Fructose 6-phosphate <=> D-Fructose 1,6-bisphosphate. Diphosphate + D-Fructose 6-phosphate <=> Orthophosphate + D-Fructose 1,6-bisphosphate (R00764, EC 2.7.1.90). Catalysed by ATP-dependent phosphofructokinase / diphosphate-dependent phosphofructokinase: Glov_2511.
* GTP <=> GMP. GTP + H2O <=> GMP + Diphosphate (R00426, EC 3.6.1.9). Catalysed by nucleoside triphosphate diphosphatase: Glov_2046.
* GTP <=> Guanosine 3'-diphosphate 5'-triphosphate. ATP + GTP <=> AMP + Guanosine 3'-diphosphate 5'-triphosphate (R00429, EC 2.7.6.5). Catalysed by GTP diphosphokinase / guanosine-3',5'-bis(diphosphate) 3'-diphosphatase: Glov_2284.
* Guanosine 3'-diphosphate 5'-triphosphate <=> Guanosine 3',5'-bis(diphosphate). Guanosine 3'-diphosphate 5'-triphosphate + H2O <=> Guanosine 3',5'-bis(diphosphate) + Orthophosphate (R03409, EC 3.6.1.11, 3.6.1.40). Catalysed by exopolyphosphatase / guanosine-5'-triphosphate,3'-diphosphate pyrophosphatase: Glov_0592, Glov_1851.
* Guanosine 3',5'-bis(diphosphate) <=> GDP. Guanosine 3',5'-bis(diphosphate) + H2O <=> GDP + Diphosphate (R00336, EC 3.1.7.2). Catalysed by GTP diphosphokinase / guanosine-3',5'-bis(diphosphate) 3'-diphosphatase: Glov_2284.
* GDP <=> GTP. GTP + Pyruvate <=> GDP + Phosphoenolpyruvate (R00430, EC 2.7.1.40). Catalysed by pyruvate kinase: Glov_1613.
* GTP <=> 3',5'-Cyclic GMP. GTP <=> 3',5'-Cyclic GMP + Diphosphate (R00434, EC 4.6.1.1). Catalysed by adenylate cyclase: Glov_1969, Glov_2619.
* Guanine <=> GMP. GMP + Diphosphate <=> Guanine + 5-Phospho-alpha-D-ribose 1-diphosphate (R01229, EC 2.4.2.8). Catalysed by hypoxanthine phosphoribosyltransferase: Glov_1031.
* Xanthine <=> Xanthosine 5'-phosphate. Xanthosine 5'-phosphate + Diphosphate <=> Xanthine + 5-Phospho-alpha-D-ribose 1-diphosphate (R02142, EC 2.4.2.8). Catalysed by hypoxanthine phosphoribosyltransferase: Glov_1031.
* Xanthosine 5'-phosphate <=> Xanthosine. Xanthosine 5'-phosphate + H2O <=> Xanthosine + Orthophosphate (R02719, EC 3.1.3.5). Catalysed by 5'/3'-nucleotidase: Glov_1087; 5'-nucleotidase / UDP-sugar diphosphatase: Glov_2375.
* Xanthosine <=> Xanthine. Xanthosine + Orthophosphate <=> Xanthine + alpha-D-Ribose 1-phosphate (R02297, EC 2.4.2.1). Catalysed by purine/pyrimidine-nucleoside phosphorylase: Glov_1951.
* dGTP <=> dGMP. dGTP + H2O <=> dGMP + Diphosphate (R01855, EC 3.6.1.-). Catalysed by XTP/dITP diphosphohydrolase: Glov_2034.
* dGTP <=> Deoxyguanosine. dGTP + H2O <=> Deoxyguanosine + Triphosphate (R01856, EC 3.1.5.1). Catalysed by dGTPase: Glov_1582.
* Deoxyguanosine <=> dGMP. dGMP + H2O <=> Deoxyguanosine + Orthophosphate (R01968, EC 3.1.3.5, 3.1.3.89). Catalysed by 5'/3'-nucleotidase: Glov_1087; 5'-deoxynucleotidase: Glov_1584; 5'-nucleotidase / UDP-sugar diphosphatase: Glov_2375.
* GTP <=> dGTP. GTP + Formate <=> dGTP + CO2 + H2O (R11633, EC 1.1.98.6). Catalysed by ribonucleoside-triphosphate reductase (formate): Glov_1779.
* Folinic acid <=> 5,10-Methenyltetrahydrofolate. ATP + Folinic acid + H+ <=> ADP + Orthophosphate + 5,10-Methenyltetrahydrofolate (R02301, EC 6.3.3.2). Catalysed by 5-formyltetrahydrofolate cyclo-ligase: Glov_3499.
* Tetrahydrofolate <=> 10-Formyltetrahydrofolate. L-Methionyl-tRNA + 10-Formyltetrahydrofolate <=> Tetrahydrofolate + N-Formylmethionyl-tRNA (R03940, EC 2.1.2.9). Catalysed by methionyl-tRNA formyltransferase: Glov_1539, Glov_3217.
* Tetrahydrofolate <=> 5,10-Methenyltetrahydrofolate. 5'-Phosphoribosylglycinamide + 5,10-Methenyltetrahydrofolate + H2O <=> 5'-Phosphoribosyl-N-formylglycinamide + Tetrahydrofolate (R04326, EC 2.1.2.2). Catalysed by phosphoribosylglycinamide formyltransferase 1: Glov_2107.
* L-Methionine <=> Methanethiol. O-Acetyl-L-homoserine + Methanethiol <=> L-Methionine + Acetate (R00651, EC 2.5.1.49). Catalysed by O-acetylhomoserine (thiol)-lyase: Glov_0359.
* Hydrogen sulfide <=> Thiosulfate. Thiosulfate + Menaquinol <=> Sulfite + Hydrogen sulfide + Menaquinone (R10149, EC 1.8.5.5). Catalysed by thiosulfate reductase / polysulfide reductase chain A: Glov_1164.
* Thiosulfate <=> Sulfite. Thiosulfate + Cyanide ion <=> Sulfite + Thiocyanate (R01931, EC 2.8.1.1). Catalysed by thiosulfate/3-mercaptopyruvate sulfurtransferase: Glov_1161.
* Adenosine <=> Adenine. Adenosine + Orthophosphate <=> Adenine + alpha-D-Ribose 1-phosphate (R01561, EC 2.4.2.1). Catalysed by purine-nucleoside/S-methyl-5'-thioadenosine phosphorylase / adenosine deaminase: Glov_0338; purine/pyrimidine-nucleoside phosphorylase: Glov_1951.
* AMP <=> Adenine. AMP + Diphosphate <=> Adenine + 5-Phospho-alpha-D-ribose 1-diphosphate (R00190, EC 2.4.2.7). Catalysed by adenine phosphoribosyltransferase: Glov_1084.
* ATP <=> AMP. ATP + H2O <=> AMP + Diphosphate (R00087, EC 3.6.1.9). Catalysed by nucleoside triphosphate diphosphatase: Glov_2046.
* ATP <=> 3',5'-Cyclic AMP. ATP <=> 3',5'-Cyclic AMP + Diphosphate (R00089, EC 4.6.1.1). Catalysed by adenylate cyclase: Glov_1969, Glov_2619.
* dATP <=> dADP. dATP + Pyruvate <=> dADP + Phosphoenolpyruvate (R01138, EC 2.7.1.40). Catalysed by pyruvate kinase: Glov_1613.
* dADP <=> dAMP. ATP + dAMP <=> ADP + dADP (R01547, EC 2.7.4.3). Catalysed by adenylate kinase: Glov_1367.
* dAMP <=> Deoxyadenosine. dAMP + H2O <=> Deoxyadenosine + Orthophosphate (R02088, EC 3.1.3.5, 3.1.3.89). Catalysed by 5'/3'-nucleotidase: Glov_1087; 5'-deoxynucleotidase: Glov_1584; 5'-nucleotidase / UDP-sugar diphosphatase: Glov_2375.
* ATP <=> dATP. ATP + Formate <=> dATP + CO2 + H2O (R11634, EC 1.1.98.6). Catalysed by ribonucleoside-triphosphate reductase (formate): Glov_1779.
* L-Methionine <=> L-Methionine S-oxide. L-Methionine + Thioredoxin disulfide + H2O <=> L-Methionine S-oxide + Thioredoxin (R02025, EC 1.8.4.14). Catalysed by L-methionine (R)-S-oxide reductase: Glov_2248.
* Cob(I)yrinate a,c diamide <=> Adenosyl cobyrinate a,c diamide. Cob(I)yrinate a,c diamide + ATP <=> Adenosyl cobyrinate a,c diamide + Triphosphate (R05220, EC 2.5.1.17). Catalysed by cob(I)alamin adenosyltransferase: Glov_0692, Glov_3718.
* 1-(5'-Phosphoribosyl)-5-amino-4-imidazolecarboxamide <=> 5-Amino-4-imidazolecarboxyamide. 1-(5'-Phosphoribosyl)-5-amino-4-imidazolecarboxamide + Diphosphate <=> 5-Amino-4-imidazolecarboxyamide + 5-Phospho-alpha-D-ribose 1-diphosphate (R04378, EC 2.4.2.7). Catalysed by adenine phosphoribosyltransferase: Glov_1084.
* Hypoxanthine <=> Adenine. Adenine + H2O <=> Hypoxanthine + Ammonia (R01244, EC 3.5.4.2). Catalysed by adenine deaminase: Glov_1001.
* IMP <=> Hypoxanthine. IMP + Diphosphate <=> Hypoxanthine + 5-Phospho-alpha-D-ribose 1-diphosphate (R01132, EC 2.4.2.8). Catalysed by hypoxanthine phosphoribosyltransferase: Glov_1031.
* Dimethylallyl diphosphate <=> tRNA containing 6-isopentenyladenosine. Dimethylallyl diphosphate + tRNA adenine <=> Diphosphate + tRNA containing 6-isopentenyladenosine (R01122, EC 2.5.1.75). Catalysed by tRNA dimethylallyltransferase: Glov_0992, Glov_2361.
* 3-Methyl-2-oxobutanoic acid <=> L-Valine. L-Valine + Pyruvate <=> 3-Methyl-2-oxobutanoic acid + L-Alanine (R01215, EC 2.6.1.66). Catalysed by alanine-synthesizing transaminase: Glov_3249.
* D-Fructose 1-phosphate <=> Glycerone phosphate. D-Fructose 1-phosphate <=> Glycerone phosphate + D-Glyceraldehyde (R02568, EC 4.1.2.13). Catalysed by fructose-bisphosphate aldolase, class II: Glov_0949.
* D-Mannose <=> D-Mannose 6-phosphate. Protein N(pi)-phospho-L-histidine + D-Mannose <=> Protein histidine + D-Mannose 6-phosphate (R02630, EC 2.7.1.191). Catalysed by mannose PTS system EIIA component: Glov_2162.
* beta-D-Glucose <=> beta-D-Glucose 6-phosphate. ATP + beta-D-Glucose <=> ADP + beta-D-Glucose 6-phosphate (R01600, EC 2.7.1.2). Catalysed by glucokinase: Glov_1263.
* CTP <=> CMP. CTP + H2O <=> CMP + Diphosphate (R00515, EC 3.6.1.9, 3.6.1.-). Catalysed by nucleoside triphosphate diphosphatase: Glov_2046; nucleoside triphosphate pyrophosphatase: Glov_0462.
* CMP <=> Cytidine. CMP + H2O <=> Cytidine + Orthophosphate (R00511, EC 3.1.3.5). Catalysed by 5'/3'-nucleotidase: Glov_1087; 5'-nucleotidase / UDP-sugar diphosphatase: Glov_2375.
* Uracil <=> Cytosine. Cytosine + H2O <=> Uracil + Ammonia (R00974, EC 3.5.4.1). Catalysed by cytosine/creatinine deaminase: Glov_2381.
* Cytidine <=> Cytosine. Cytidine + Orthophosphate <=> Cytosine + alpha-D-Ribose 1-phosphate (R02296, EC 2.4.2.2). Catalysed by purine/pyrimidine-nucleoside phosphorylase: Glov_1951.
* CDP <=> CMP. ATP + CMP <=> ADP + CDP (R00512, EC 2.7.4.25). Catalysed by CMP/dCMP kinase: Glov_2147.
* dUDP <=> dUMP. ATP + dUMP <=> ADP + dUDP (R02098, EC 2.7.4.9). Catalysed by dTMP kinase: Glov_1946.
* dUMP <=> dCMP. dCMP + H2O <=> dUMP + Ammonia (R01663, EC 3.5.4.12). Catalysed by dCMP deaminase: Glov_1747.
* dUTP <=> UTP. UTP + Formate <=> dUTP + CO2 + H2O (R11635, EC 1.1.98.6). Catalysed by ribonucleoside-triphosphate reductase (formate): Glov_1779.
* CTP <=> dCTP. CTP + Formate <=> dCTP + CO2 + H2O (R11636, EC 1.1.98.6). Catalysed by ribonucleoside-triphosphate reductase (formate): Glov_1779.
* L-Lysine <=> (3S)-3,6-Diaminohexanoate (R00461, EC 5.4.3.2). Catalysed by lysine 2,3-aminomutase: Glov_2103.
* Glutaconyl-1-CoA <=> Crotonoyl-CoA. Glutaconyl-1-CoA <=> Crotonoyl-CoA + CO2 (R03028, EC 1.3.8.6, 7.2.4.5). Catalysed by carboxybiotin decarboxylase: Glov_1820.
* L-Serine <=> 5,10-Methylenetetrahydromethanopterin. L-Serine + 5,6,7,8-Tetrahydromethanopterin <=> 5,10-Methylenetetrahydromethanopterin + Glycine + H2O (R09099, EC 2.1.2.1). Catalysed by glycine hydroxymethyltransferase: Glov_1932.
* Chitobiose <=> N-Acetyl-D-glucosamine. Chitobiose + H2O <=> 2 N-Acetyl-D-glucosamine (R00022, EC 3.2.1.52). Catalysed by beta-N-acetylhexosaminidase: Glov_0717, Glov_0719.
* Uroporphyrinogen I <=> Coproporphyrinogen I. Uroporphyrinogen I <=> Coproporphyrinogen I + 4 CO2 (R04972, EC 4.1.1.37). Catalysed by uroporphyrinogen decarboxylase: Glov_3245.
* Hydroxyproline <=> L-1-Pyrroline-3-hydroxy-5-carboxylate. Hydroxyproline + NAD+ <=> L-1-Pyrroline-3-hydroxy-5-carboxylate + NADH + H+ (R03291, EC 1.5.1.2). Catalysed by pyrroline-5-carboxylate reductase: Glov_3093.
* Hydroxyproline <=> L-1-Pyrroline-3-hydroxy-5-carboxylate. Hydroxyproline + NADP+ <=> L-1-Pyrroline-3-hydroxy-5-carboxylate + NADPH + H+ (R03293, EC 1.5.1.2). Catalysed by pyrroline-5-carboxylate reductase: Glov_3093.
* UMP <=> UTP. UTP + H2O <=> UMP + Diphosphate (R00662, EC 3.6.1.9, 3.6.1.-). Catalysed by nucleoside triphosphate diphosphatase: Glov_2046; nucleoside triphosphate pyrophosphatase: Glov_0462.
* UMP <=> Uridine. UMP + H2O <=> Uridine + Orthophosphate (R00963, EC 3.1.3.5). Catalysed by 5'/3'-nucleotidase: Glov_1087; 5'-nucleotidase / UDP-sugar diphosphatase: Glov_2375.
* UMP <=> Uracil. UMP + Diphosphate <=> Uracil + 5-Phospho-alpha-D-ribose 1-diphosphate (R00966, EC 2.4.2.9). Catalysed by uracil phosphoribosyltransferase: Glov_1078; pyrimidine operon attenuation protein / uracil phosphoribosyltransferase: Glov_2086.
* Thiamin diphosphate <=> Thiamin monophosphate. Thiamin diphosphate + H2O <=> Thiamin monophosphate + Orthophosphate (R00615, EC 3.6.1.-). Catalysed by ribosome biogenesis GTPase / thiamine phosphate phosphatase: Glov_0082, Glov_3723.
* Thiamin diphosphate <=> Thiamin triphosphate. Thiamin diphosphate + ADP <=> Thiamin triphosphate + AMP (R11319, EC 2.7.4.3). Catalysed by adenylate kinase: Glov_1367.
* Inositol 1-phosphate <=> myo-Inositol. Inositol 1-phosphate + H2O <=> myo-Inositol + Orthophosphate (R01185, EC 3.1.3.25). Catalysed by myo-inositol-1(or 4)-monophosphatase: Glov_0416.
* Menaquinone <=> Menaquinol. Menaquinone + H+ + NADH <=> Menaquinol + NAD+ (R02964, EC 1.6.5.2). Catalysed by NAD(P)H dehydrogenase (quinone): Glov_0105.
* 2-Polyprenyl-6-methoxy-1,4-benzoquinone <=> 2-Polyprenyl-3-methyl-6-methoxy-1,4-benzoquinone. 2-Polyprenyl-6-methoxy-1,4-benzoquinone + S-Adenosyl-L-methionine <=> 2-Polyprenyl-3-methyl-6-methoxy-1,4-benzoquinone + S-Adenosyl-L-homocysteine (R08774). Catalysed by demethylmenaquinone methyltransferase / 2-methoxy-6-polyprenyl-1,4-benzoquinol methylase: Glov_3054.
* Links Ubiquinol and Ubiquinone. 2 Ubiquinol + Oxygen + 4 H+ <=> 2 Ubiquinone + 2 H2O + 4 H+ (R11325, EC 7.1.1.7). Catalysed by cytochrome bd ubiquinol oxidase subunit I: Glov_1208; cytochrome bd ubiquinol oxidase subunit II: Glov_1209.
* meso-2,6-Diaminoheptanedioate <=> UDP-N-acetylmuramoyl-L-alanyl-gamma-D-glutamyl-meso-2,6-diaminopimelate. ATP + UDP-N-acetylmuramoyl-L-alanyl-D-glutamate + meso-2,6-Diaminoheptanedioate <=> ADP + Orthophosphate + UDP-N-acetylmuramoyl-L-alanyl-gamma-D-glutamyl-meso-2,6-diaminopimelate (R02788, EC 6.3.2.13). Catalysed by UDP-N-acetylmuramoyl-L-alanyl-D-glutamate--2,6-diaminopimelate ligase: Glov_0675.
* UDP-N-acetylmuramoyl-L-alanyl-gamma-D-glutamyl-meso-2,6-diaminopimelate <=> UDP-N-acetylmuramoyl-L-alanyl-D-glutamyl-6-carboxy-L-lysyl-D-alanyl-D-alanine. ATP + UDP-N-acetylmuramoyl-L-alanyl-gamma-D-glutamyl-meso-2,6-diaminopimelate + D-Alanyl-D-alanine <=> ADP + Orthophosphate + UDP-N-acetylmuramoyl-L-alanyl-D-glutamyl-6-carboxy-L-lysyl-D-alanyl-D-alanine (R04617, EC 6.3.2.10). Catalysed by UDP-N-acetylmuramoyl-tripeptide--D-alanyl-D-alanine ligase: Glov_0674.
* UDP-N-acetylmuramoyl-L-alanyl-D-glutamyl-6-carboxy-L-lysyl-D-alanyl-D-alanine <=> Undecaprenyl-diphospho-N-acetylmuramoyl-L-alanyl-D-glutamyl-meso-2,6-diaminopimeloyl-D-alanyl-D-alanine. UDP-N-acetylmuramoyl-L-alanyl-D-glutamyl-6-carboxy-L-lysyl-D-alanyl-D-alanine + di-trans,poly-cis-Undecaprenyl phosphate <=> UMP + Undecaprenyl-diphospho-N-acetylmuramoyl-L-alanyl-D-glutamyl-meso-2,6-diaminopimeloyl-D-alanyl-D-alanine (R05630, EC 2.7.8.13). Catalysed by phospho-N-acetylmuramoyl-pentapeptide-transferase: Glov_0673.
* Undecaprenyl-diphospho-N-acetylmuramoyl-L-alanyl-D-glutamyl-meso-2,6-diaminopimeloyl-D-alanyl-D-alanine <=> Undecaprenyl-diphospho-N-acetylmuramoyl-(N-acetylglucosamine)-L-alanyl-D-glutamyl-meso-2,6-diaminopimeloyl-D-alanyl-D-alanine. Undecaprenyl-diphospho-N-acetylmuramoyl-L-alanyl-D-glutamyl-meso-2,6-diaminopimeloyl-D-alanyl-D-alanine + UDP-N-acetyl-alpha-D-glucosamine <=> Undecaprenyl-diphospho-N-acetylmuramoyl-(N-acetylglucosamine)-L-alanyl-D-glutamyl-meso-2,6-diaminopimeloyl-D-alanyl-D-alanine + UDP (R05032, EC 2.4.1.227). Catalysed by UDP-N-acetylglucosamine--N-acetylmuramyl-(pentapeptide) pyrophosphoryl-undecaprenol N-acetylglucosamine transferase: Glov_0670.
* UDP-glucose <=> D-Glucose 1-phosphate. UDP-glucose + H2O <=> UMP + D-Glucose 1-phosphate (R00287, EC 3.6.1.9). Catalysed by nucleoside triphosphate diphosphatase: Glov_2046.
* UDP-glucose <=> alpha,alpha'-Trehalose 6-phosphate. UDP-glucose + alpha-D-Glucose 6-phosphate <=> UDP + alpha,alpha'-Trehalose 6-phosphate (R02737, EC 2.4.1.15). Catalysed by trehalose 6-phosphate synthase: Glov_1811.
* alpha,alpha'-Trehalose 6-phosphate <=> alpha,alpha-Trehalose. alpha,alpha'-Trehalose 6-phosphate + H2O <=> alpha,alpha-Trehalose + Orthophosphate (R02778, EC 3.1.3.12). Catalysed by trehalose 6-phosphate phosphatase: Glov_1808.
* O-Succinyl-L-homoserine <=> 2-Oxobutanoate. O-Succinyl-L-homoserine + H2O <=> 2-Oxobutanoate + Succinate + Ammonia (R00999, EC 2.5.1.48). Catalysed by cystathionine gamma-synthase: Glov_3070.
* O-Succinyl-L-homoserine <=> L-Homocysteine. O-Succinyl-L-homoserine + Hydrogen sulfide <=> L-Homocysteine + Succinate (R01288, EC 2.5.1.48). Catalysed by cystathionine gamma-synthase: Glov_3070.

The pathway described above: Metabolic pathways - Trichlorobacter lovleyi
KEGG pathway glo01100
